One subsystem of MODELRICHARDS 2016 (fcentler/microbialSim), a genome-scale metabolic model of an organism or community that the file does not name: 6 reactions and 4 genes.

- ATP + L-Serine + tRNA(SeCys) <=> PPi + AMP + L-Seryl-tRNA(Sec) in the cytosol. Seryl-tRNA synthetase (selenocysteine) (EC 6.1.1.11), encoded by MMP0879.
- ATP + L-Seryl-tRNA(Sec) <=> ADP + O-Phosphoseryl-tRNA(Sec) in the cytosol. L-seryl-tRNA(Sec) kinase (EC 2.7.1.-), encoded by MMP1490.
- 3 H+ + Selenophosphate + O-Phosphoseryl-tRNA(Sec) <=> PPi + L-Selenocysteinyl-tRNA(Sec) in the cytosol. O-phosphoseryl-tRNA(Sec) selenium transferase (EC 2.9.1.-), encoded by MMP0595.
- L-Selenocysteinyl-tRNA(Sec) <=> Selenoprotein in the cytosol. rxn11950, no gene assigned.
- 3 H2O + 3 NADP + Selenide <=> 3 H+ + 3 NADPH + Selenite in the cytosol. Hydrogen selenide:NADP+ oxidoreductase (EC 1.8.1.-), encoded by MMP0959.
- H2O + NADP + Selenite <=> NADPH + Selenate in the cytosol. Selenite:NADP+ oxidoreductase (EC 1.97.1.9), no gene assigned.

Genes: MMP0879, MMP1490, MMP0595, MMP0959

Subsystem: Selenocysteine metabolism